Organism: Bos taurus
Category: Metabolic

Summary
A triglyceride (TG, triacylglycerol, TAG, or triacylglyceride) is an ester derived from glycerol and three fatty acids. Triglycerides are the main constituents of body fat in humans and other animals, as well as vegetable fat. They are also present in the blood to enable the bidirectional transference of adipose fat and blood glucose from the liver, and are a major component of human skin oils (Wikipedia). De novo biosynthesis of triglycerides is also known as the phosphatidic acid pathway, and it is mainly associated with the liver and adipose tissue. All membrane-localized enzymes are coloured dark green in the image. First, dihydroxyacetone phosphate (or glycerone phosphate) from glycolysis is used by the cytosolic enzyme glycerol-3-phosphate dehydrogenase [NAD(+)] to synthesize sn-glycerol 3-phosphate. Second, the mitochondrial outer membrane enzyme glycerol-3-phosphate acyltransferase esterifies an acyl-group to the sn-1 position of sn-glycerol 3-phosphate to form 1-acyl-sn-glycerol 3-phosphate (lysophosphatidic acid or LPA). The next three steps are localized to the endoplasmic reticulum membrane. The enzyme 1-acyl-sn-glycerol-3-phosphate acyltransferase converts LPA into phosphatidic acid (1,2-diacyl-sn-glycerol 3-phosphate) by esterifying an acyl-group to the sn-2 position of the glycerol backbone. Next, magnesium-dependent phosphatidate phosphatase catalyzes the conversion of phosphatidic acid into diacylglycerol. Last, the enzyme diacylglycerol O-acyltransferase synthesizes triacylglycerol from diacylglycerol and a fatty acyl-CoA.

Steps
1. NADH + Dihydroxyacetone phosphate + Hydrogen Ion => NAD + Glycerol 3-phosphate; catalyst: Glycerol-3-phosphate dehydrogenase [NAD(+)], cytoplasmic (GPD1)
2. alpha-Linolenoyl-CoA + Glycerol 3-phosphate => Coenzyme A + LPA(18:3(9Z,12Z,15Z)/0:0); catalyst: Dihydroxyacetone phosphate acyltransferase (GNPAT)
3. Transport: LPA(18:3(9Z,12Z,15Z)/0:0) [Mitochondrial Outer Membrane] => LPA(18:3(9Z,12Z,15Z)/0:0) [Endoplasmic Reticulum Membrane]
4. LPA(18:3(9Z,12Z,15Z)/0:0) + Erucoyl-CoA => Coenzyme A + PA(18:3(9Z,12Z,15Z)/22:1(13Z)); catalyst: 1-acyl-sn-glycerol-3-phosphate acyltransferase alpha (AGPAT1)
5. Water + PA(18:3(9Z,12Z,15Z)/22:1(13Z)) => DG(18:3(9Z,12Z,15Z)/22:1(13Z)/0:0) + Phosphate; catalyst: Lipin 1 (LPIN1)
6. Osbondoyl-CoA + DG(18:3(9Z,12Z,15Z)/22:1(13Z)/0:0) => Coenzyme A + TG(18:3(9Z,12Z,15Z)/22:1(13Z)/22:5(4Z,7Z,10Z,13Z,16Z)); catalyst: Diacylglycerol O-acyltransferase 1 (DGAT1)

Linked pathways
Glycolysis via Dihydroxyacetone phosphate

Proteins
Glycerol-3-phosphate dehydrogenase [NAD(+)], cytoplasmic (GPD1, Q5EA88); Dihydroxyacetone phosphate acyltransferase (GNPAT, A4IF87); Lipin 1 (LPIN1, E1BPE8); Diacylglycerol O-acyltransferase 1 (DGAT1, Q8MK44); 1-acyl-sn-glycerol-3-phosphate acyltransferase alpha (AGPAT1, Q95JH2)

Metabolites
Coenzyme A; DG(18:3(9Z,12Z,15Z)/22:1(13Z)/0:0); Dihydroxyacetone phosphate; Erucoyl-CoA; Glycerol 3-phosphate; Hydrogen Ion; LPA(18:3(9Z,12Z,15Z)/0:0); NAD; NADH; Osbondoyl-CoA; PA(18:3(9Z,12Z,15Z)/22:1(13Z)); Phosphate; TG(18:3(9Z,12Z,15Z)/22:1(13Z)/22:5(4Z,7Z,10Z,13Z,16Z)); Water; alpha-Linolenoyl-CoA

Pathway: De Novo Triacylglycerol Biosynthesis TG(18:3(9Z,12Z,15Z)/22:1(13Z)/22:5(4Z,7Z,10Z,13Z,16Z)) (SMP0075978, PW076994)